Metabolic pathways - Muntiacus reevesi (Reeves' muntjac) (part 5 of 13)
KEGG pathway mree01100
Organism: Muntiacus reevesi (Reeves' muntjac) (Eukaryotes > Animals > Mammals > Artiodactyla)
Projected from a reference pathway through KEGG orthologs, so not all of it need apply to this organism.

UDP-GlcNAc biosynthesis, eukaryotes, Fru-6P => UDP-GlcNAc (module M00892, complete in this genome):
(2) D-Glucosamine 6-phosphate <=> N-Acetyl-D-glucosamine 6-phosphate. Acetyl-CoA + D-Glucosamine 6-phosphate <=> CoA + N-Acetyl-D-glucosamine 6-phosphate (R02058, EC 2.3.1.4). Catalysed by glucosamine-phosphate N-acetyltransferase: GNPNAT1 (136171546).
(3) N-Acetyl-D-glucosamine 6-phosphate <=> N-Acetyl-alpha-D-glucosamine 1-phosphate (R08193, EC 5.4.2.3). Catalysed by phosphoacetylglucosamine mutase: PGM3 (136150890).
(4) N-Acetyl-alpha-D-glucosamine 1-phosphate <=> UDP-N-acetyl-alpha-D-glucosamine. UTP + N-Acetyl-alpha-D-glucosamine 1-phosphate <=> Diphosphate + UDP-N-acetyl-alpha-D-glucosamine (R00416, EC 2.7.7.23). Catalysed by UDP-N-acetylglucosamine/UDP-N-acetylgalactosamine diphosphorylase: UAP1L1 (136163598), UAP1 (136176404).

Proline metabolism (module M00972, complete in this genome):
(1) L-Ornithine <=> L-Glutamate 5-semialdehyde. L-Ornithine + 2-Oxoglutarate <=> L-Glutamate 5-semialdehyde + L-Glutamate (R00667, EC 2.6.1.13). Catalysed by ornithine--oxo-acid transaminase: OAT (136160194).
(2) L-Glutamate 5-semialdehyde <=> (S)-1-Pyrroline-5-carboxylate. L-Glutamate 5-semialdehyde <=> (S)-1-Pyrroline-5-carboxylate + H2O (R03314). Non-enzymatic.
(3) (S)-1-Pyrroline-5-carboxylate <=> L-Proline. L-Proline + NAD+ <=> (S)-1-Pyrroline-5-carboxylate + NADH + H+ (R01248, EC 1.5.1.2). Catalysed by pyrroline-5-carboxylate reductase: PYCR3 (136145255), PYCR1 (136149116), PYCR2 (136168996). Alternatively: L-Proline + NADP+ <=> (S)-1-Pyrroline-5-carboxylate + NADPH + H+ (R01251, EC 1.5.1.2). Catalysed by pyrroline-5-carboxylate reductase: PYCR3, PYCR1, PYCR2.
(4) L-Proline <=> (S)-1-Pyrroline-5-carboxylate. L-Proline + Quinone <=> (S)-1-Pyrroline-5-carboxylate + Hydroquinone (R01253, EC 1.5.5.2). Catalysed by proline dehydrogenase: PRODH (136145713).

GPI-anchor remodeling (module M00983, complete in this genome):
(1) C22970 <=> C22971. C22970 + H2O <=> C22971 + Hexadecanoic acid (R13398, EC 3.-.-.-). Catalysed by GPI inositol-deacylase: PGAP1 (136165039).
(2) C22971 <=> C22963. C22971 + H2O <=> C22963 + Ethanolamine phosphate (R13399, EC 3.1.-.-). Catalysed by ethanolamine phosphate phosphodiesterase: MPPE1 (136166417).
(3) C22963 <=> C22964. C22963 + H2O <=> C22964 + Unsaturated fatty acid (R13394, EC 3.1.1.-). Catalysed by post-GPI attachment to proteins factor 3: PGAP3 (136149111).
(4) C22964 <=> C22965. C22964 + Stearoyl-CoA <=> C22965 + CoA (R13396, EC 2.3.1.-). Catalysed by post-GPI attachment to proteins factor 2: PGAP2 (136174364).

C19-Steroid hormone biosynthesis, pregnenolone => testosterone => dihydrotestosterone (module M00976, complete in this genome):
(1) Pregnenolone <=> 17alpha-Hydroxypregnenolone. Reaction R03783. No gene is listed for this step.
(2) 17alpha-Hydroxypregnenolone <=> Dehydroepiandrosterone. Reaction R08517. No gene is listed for this step.
(3) Dehydroepiandrosterone <=> Androstenedione. Dehydroepiandrosterone + NAD+ <=> Androstenedione + NADH + H+ (R01837, EC 1.1.1.145, 5.3.3.1). Catalysed by 3beta-hydroxy-Delta5-steroid dehydrogenase / steroid Delta-isomerase: 136146916.
(4) Androstenedione <=> Testosterone. Testosterone + NAD+ <=> Androstenedione + NADH + H+ (R01836, EC 1.1.1.239, 1.1.1.51). Catalysed by aldo-keto reductase family 1 member C3: 136157852, 136159314; 17beta-estradiol 17-dehydrogenase / 3alpha(17beta)-hydroxysteroid dehydrogenase (NAD+): HSD17B2 (136158633); 17beta-estradiol 17-dehydrogenase / all-trans-retinol dehydrogenase (NAD+) / 3alpha(17beta)-hydroxysteroid dehydrogenase (NAD+): 136167312, HSD17B6; 17beta-estradiol 17-dehydrogenase / 3alpha(17beta)-hydroxysteroid dehydrogenase (NAD+) / 3-oxoacyl-[acyl-carrier protein] reductase alpha subunit: HSD17B8 (136151060). Alternatively: Testosterone + NADP+ <=> Androstenedione + NADPH + H+ (R01838, EC 1.1.1.51, 1.1.1.64). Catalysed by aldo-keto reductase family 1 member C3: 136157852, 136159314; testosterone 17beta-dehydrogenase (NADP+): HSD17B3.
(5) Testosterone <=> Dihydrotestosterone. Dihydrotestosterone + NADP+ <=> Testosterone + NADPH + H+ (R02497, EC 1.3.1.22). Catalysed by 3-oxo-5-alpha-steroid 4-dehydrogenase 1: SRD5A1; 3-oxo-5-alpha-steroid 4-dehydrogenase 2: SRD5A2 (136162982); 3-oxo-5-alpha-steroid 4-dehydrogenase 3 / polyprenol reductase: SRD5A3 (136152855).

Serine biosynthesis, glycerate-3P => serine (module M00020, complete in this genome):
(1) 3-Phospho-D-glycerate <=> 3-Phosphonooxypyruvate. 3-Phospho-D-glycerate + NAD+ <=> 3-Phosphonooxypyruvate + NADH + H+ (R01513, EC 1.1.1.95). Catalysed by D-3-phosphoglycerate dehydrogenase / 2-oxoglutarate reductase: PHGDH (136162627).
(2) 3-Phosphonooxypyruvate <=> O-Phospho-L-serine. O-Phospho-L-serine + 2-Oxoglutarate <=> 3-Phosphonooxypyruvate + L-Glutamate (R04173, EC 2.6.1.52). Catalysed by phosphoserine aminotransferase: PSAT1 (136148407).
(3) O-Phospho-L-serine <=> L-Serine. O-Phospho-L-serine + H2O <=> L-Serine + Orthophosphate (R00582, EC 3.1.3.3). Catalysed by phosphoserine phosphatase: PSPH (136160717).

GABA (gamma-Aminobutyrate) shunt (module M00027, complete in this genome):
(1) L-Glutamate <=> 4-Aminobutanoate. L-Glutamate <=> 4-Aminobutanoate + CO2 (R00261, EC 4.1.1.15). Catalysed by glutamate decarboxylase: GAD2 (136157804), GAD1 (136163470), 136167407.
(2) 4-Aminobutanoate <=> Succinate semialdehyde. 4-Aminobutanoate + 2-Oxoglutarate <=> Succinate semialdehyde + L-Glutamate (R01648, EC 2.6.1.19). Catalysed by 4-aminobutyrate aminotransferase / (S)-3-amino-2-methylpropionate transaminase: ABAT (136160525).
(3) Succinate semialdehyde <=> Succinate. Succinate semialdehyde + NAD+ + H2O <=> Succinate + NADH + H+ (R00713, EC 1.2.1.24). Catalysed by succinate-semialdehyde dehydrogenase: ALDH5A1 (136151923).

C10-C20 isoprenoid biosynthesis, non-plant eukaryotes (module M00367, complete in this genome):
(1) Dimethylallyl diphosphate + Isopentenyl diphosphate <=> Geranyl diphosphate. Dimethylallyl diphosphate + Isopentenyl diphosphate <=> Diphosphate + Geranyl diphosphate (R01658, EC 2.5.1.1). Catalysed by farnesyl diphosphate synthase: FDPS (136144689); geranylgeranyl diphosphate synthase, type III: GGPS1 (136159739).
(2) Geranyl diphosphate + Isopentenyl diphosphate <=> trans,trans-Farnesyl diphosphate. Geranyl diphosphate + Isopentenyl diphosphate <=> Diphosphate + trans,trans-Farnesyl diphosphate (R02003, EC 2.5.1.10). Catalysed by farnesyl diphosphate synthase: FDPS; geranylgeranyl diphosphate synthase, type III: GGPS1.
(3) trans,trans-Farnesyl diphosphate + Isopentenyl diphosphate <=> Geranylgeranyl diphosphate. trans,trans-Farnesyl diphosphate + Isopentenyl diphosphate <=> Diphosphate + Geranylgeranyl diphosphate (R02061, EC 2.5.1.29). Catalysed by geranylgeranyl diphosphate synthase, type III: GGPS1.

Inositol phosphate metabolism, Ins(1,3,4)P3 => phytate (module M00132, complete in this genome):
(1) 1D-myo-Inositol 1,3,4-trisphosphate <=> 1D-myo-Inositol 1,3,4,6-tetrakisphosphate. ATP + 1D-myo-Inositol 1,3,4-trisphosphate <=> ADP + 1D-myo-Inositol 1,3,4,6-tetrakisphosphate (R03429, EC 2.7.1.159). Catalysed by inositol-1,3,4-trisphosphate 5/6-kinase / inositol-tetrakisphosphate 1-kinase: ITPK1 (136147217).
(2) 1D-myo-Inositol 1,3,4,6-tetrakisphosphate <=> 1D-myo-Inositol 1,3,4,5,6-pentakisphosphate. ATP + 1D-myo-Inositol 1,3,4,6-tetrakisphosphate <=> ADP + 1D-myo-Inositol 1,3,4,5,6-pentakisphosphate (R03478, EC 2.7.1.140). Catalysed by inositol-polyphosphate multikinase: IPMK (136159937).
(3) 1D-myo-Inositol 1,3,4,5,6-pentakisphosphate <=> Phytic acid. Phytic acid + ADP <=> 1D-myo-Inositol 1,3,4,5,6-pentakisphosphate + ATP (R05202, EC 2.7.1.158). Catalysed by inositol-pentakisphosphate 2-kinase: IPPK (136176529).

Glycosaminoglycan biosynthesis, chondroitin sulfate backbone (module M00058, complete in this genome):
(1) (Gal)2 (GlcA)1 (Xyl)1 (Ser)1 <=> (Gal)2 (GalNAc)1 (GlcA)1 (Xyl)1 (Ser)1. UDP-N-acetyl-D-galactosamine + G00157 <=> UDP + G00158 (R05929, EC 2.4.1.174). Catalysed by chondroitin sulfate N-acetylgalactosaminyltransferase 1/2: CSGALNACT2 (136159774), CSGALNACT1 (136176914).
(2) (Gal)2 (GalNAc)1 (GlcA)1 (Xyl)1 (Ser)1 <=> (Gal)2 (GalNAc)1 (GlcA)2 (Xyl)1 (Ser)1. UDP-D-glucuronate + G00158 <=> UDP + G00159 (R05931, EC 2.4.1.226). Catalysed by chondroitin polymerizing factor: CHPF (136164883); chondroitin polymerizing factor 2: CHPF2 (136170894); chondroitin sulfate synthase: CHSY1 (136147307), CHSY3 (136155930).
(3) (Gal)2 (GalNAc)1 (GlcA)2 (Xyl)1 (Ser)1 <=> (Gal)2 (GalNAc)2 (GlcA)2 (Xyl)1 (Ser)1. UDP-N-acetyl-D-galactosamine + G00159 <=> UDP + G00160 (R05932, EC 2.4.1.175). Catalysed by chondroitin polymerizing factor: CHPF; chondroitin sulfate synthase: CHSY1, CHSY3.

Glycosaminoglycan biosynthesis, heparan sulfate backbone (module M00059, complete in this genome):
(1) (Gal)2 (GlcA)1 (Xyl)1 (Ser)1 <=> (Gal)2 (GlcA)1 (GlcNAc)1 (Xyl)1 (Ser)1. UDP-N-acetyl-D-glucosamine + G00157 <=> UDP + G00162 (R05930, EC 2.4.1.223). Catalysed by alpha-1,4-N-acetylglucosaminyltransferase EXTL2: EXTL2 (136163176); alpha-1,4-N-acetylglucosaminyltransferase EXTL3: EXTL3 (136148471).
(2) (Gal)2 (GlcA)1 (GlcNAc)1 (Xyl)1 (Ser)1 <=> (Gal)2 (GlcA)2 (GlcNAc)1 (Xyl)1 (Ser)1. UDP-D-glucuronate + G00162 <=> UDP + G00163 (R05935, EC 2.4.1.225). Catalysed by glucuronyl/N-acetylglucosaminyl transferase EXT1: EXT1 (136144866); glucuronyl/N-acetylglucosaminyl transferase EXT2: EXT2 (136174348).
(3) (Gal)2 (GlcA)2 (GlcNAc)1 (Xyl)1 (Ser)1 <=> (Gal)2 (GlcA)2 (GlcNAc)2 (Xyl)1 (Ser)1. UDP-N-acetyl-D-glucosamine + G00163 <=> UDP + G00164 (R05936, EC 2.4.1.224). Catalysed by alpha-1,4-N-acetylglucosaminyltransferase EXTL1: EXTL1 (136164728); alpha-1,4-N-acetylglucosaminyltransferase EXTL3: EXTL3.

Creatine pathway (module M00047, complete in this genome):
(1) L-Arginine <=> Guanidinoacetate. L-Arginine + Glycine <=> L-Ornithine + Guanidinoacetate (R00565, EC 2.1.4.1). Catalysed by glycine amidinotransferase: GATM (136171840).
(2) Guanidinoacetate <=> Creatine. S-Adenosyl-L-methionine + Guanidinoacetate <=> S-Adenosyl-L-homocysteine + Creatine (R01883, EC 2.1.1.2). Catalysed by guanidinoacetate N-methyltransferase: GAMT (136156080).
(3) Creatine <=> Phosphocreatine. ATP + Creatine <=> ADP + Phosphocreatine (R01881, EC 2.7.3.2). Catalysed by creatine kinase: CKB (136146862), CKMT1A (136147075), CKMT2 (136156365); creatine kinase M-type: CKM (136161451).
(4) Phosphocreatine <=> Creatinine. Phosphocreatine <=> Creatinine + Orthophosphate (R07420). Non-enzymatic.

Conjugated bile acid biosynthesis, cholate => taurocholate/glycocholate (module M00106, complete in this genome):
(1) Cholic acid <=> Choloyl-CoA. ATP + Cholic acid + CoA <=> AMP + Diphosphate + Choloyl-CoA (R02794, EC 6.2.1.7). Catalysed by solute carrier family 27 (fatty acid transporter), member 5: SLC27A5 (136161857).
(2) Choloyl-CoA <=> Taurocholate. Choloyl-CoA + Taurine <=> CoA + Taurocholate (R03720, EC 2.3.1.65). Catalysed by bile acid-CoA:amino acid N-acyltransferase: BAAT (136176564).
(3) From the product of step 1: Choloyl-CoA <=> Glycocholate. Choloyl-CoA + Glycine <=> CoA + Glycocholate (R03718, EC 2.3.1.65). Catalysed by bile acid-CoA:amino acid N-acyltransferase: BAAT.

Proline biosynthesis, glutamate => proline (module M00015, complete in this genome):
(1) L-Glutamate <=> L-Glutamyl 5-phosphate. ATP + L-Glutamate <=> ADP + L-Glutamyl 5-phosphate (R00239, EC 2.7.2.11). Catalysed by delta-1-pyrroline-5-carboxylate synthetase: ALDH18A1 (136160004).
(2) L-Glutamyl 5-phosphate <=> L-Glutamate 5-semialdehyde. L-Glutamate 5-semialdehyde + Orthophosphate + NADP+ <=> L-Glutamyl 5-phosphate + NADPH + H+ (R03313, EC 1.2.1.41). Catalysed by delta-1-pyrroline-5-carboxylate synthetase: ALDH18A1.
(3) L-Glutamate 5-semialdehyde <=> (S)-1-Pyrroline-5-carboxylate. L-Glutamate 5-semialdehyde <=> (S)-1-Pyrroline-5-carboxylate + H2O (R03314). Non-enzymatic.
(4) (S)-1-Pyrroline-5-carboxylate <=> L-Proline. Reaction R01251 (PYCR3, PYCR1, PYCR2), as in step 3 of module M00972.

Acylglycerol degradation (module M00098, complete in this genome):
(1) Triacylglycerol <=> 1,2-Diacyl-sn-glycerol. Triacylglycerol + H2O <=> 1,2-Diacyl-sn-glycerol + Fatty acid (R02250, EC 3.1.1.3). Catalysed by bile salt-stimulated lipase: CEL (136162636); patatin-like phospholipase domain-containing protein 3: 136160495, 136160500, 136169968; pancreatic triacylglycerol lipase: PNLIP (136158333); pancreatic lipase-related protein 1: PNLIPRP1 (136157296); pancreatic lipase-related protein 2: 136158334; pancreatic lipase-related protein 3: PNLIPRP3 (136157295); gastric triacylglycerol lipase: 136158213; patatin-like phospholipase domain-containing protein 2: PNPLA2 (136169872); hepatic triacylglycerol lipase: LIPC (136172294); endothelial lipase: LIPG (136167675).
(2) 1,2-Diacyl-sn-glycerol <=> 1-Acylglycerol. 1,2-Diacyl-sn-glycerol + H2O <=> 1-Acylglycerol + Fatty acid (R02687, EC 3.1.1.3). Catalysed by bile salt-stimulated lipase: CEL; patatin-like phospholipase domain-containing protein 3: 136160495, 136160500, 136169968; pancreatic triacylglycerol lipase: PNLIP; pancreatic lipase-related protein 1: PNLIPRP1; pancreatic lipase-related protein 2: 136158334; pancreatic lipase-related protein 3: PNLIPRP3; gastric triacylglycerol lipase: 136158213; patatin-like phospholipase domain-containing protein 2: PNPLA2; hepatic triacylglycerol lipase: LIPC; endothelial lipase: LIPG.
(3) 1-Acylglycerol <=> Glycerol. 1-Acylglycerol + H2O <=> Glycerol + Fatty acid (R01351, EC 3.1.1.23). Catalysed by acylglycerol lipase: MGLL (136166971); abhydrolase domain-containing protein 16A: ABHD16A (136151550).

Propanoyl-CoA metabolism, propanoyl-CoA => succinyl-CoA (module M00741, complete in this genome):
(1) Propanoyl-CoA <=> (S)-Methylmalonyl-CoA. ATP + Propanoyl-CoA + HCO3- <=> ADP + Orthophosphate + (S)-Methylmalonyl-CoA (R01859, EC 6.4.1.3). Catalysed by propionyl-CoA carboxylase alpha subunit: PCCA (136144305); propionyl-CoA carboxylase beta subunit: PCCB (136173130).
(2) (S)-Methylmalonyl-CoA <=> (R)-Methylmalonyl-CoA. (R)-Methylmalonyl-CoA <=> (S)-Methylmalonyl-CoA (R02765, EC 5.1.99.1). Catalysed by methylmalonyl-CoA/ethylmalonyl-CoA epimerase: MCEE (136147251).
(3) (R)-Methylmalonyl-CoA <=> Succinyl-CoA (R00833, EC 5.4.99.2). Catalysed by methylmalonyl-CoA mutase: MMUT (136151428).

Betaine biosynthesis, choline => betaine (module M00555, complete in this genome):
(1) Choline <=> Betaine aldehyde. Choline + Acceptor <=> Betaine aldehyde + Reduced acceptor (R01025, EC 1.1.99.1). Catalysed by choline dehydrogenase: CHDH (136166741).
(2) Betaine aldehyde <=> Betaine. Betaine aldehyde + NAD+ + H2O <=> Betaine + NADH + 2 H+ (R02565, EC 1.2.1.8). Catalysed by aldehyde dehydrogenase family 7 member A1: ALDH7A1. Alternatively: Betaine aldehyde + NADP+ + H2O <=> Betaine + NADPH + 2 H+ (R02566, EC 1.2.1.8). Catalysed by aldehyde dehydrogenase family 7 member A1: ALDH7A1.

Glycosphingolipid biosynthesis, ganglio series, LacCer => GT3 (module M00069, complete in this genome):
(1) Lactosylceramide <=> GM3. CMP-N-acetylneuraminate + Lactosylceramide <=> CMP + GM3 (R05937, EC 2.4.3.9). Catalysed by lactosylceramide alpha-2,3-sialyltransferase (sialyltransferase 9): ST3GAL5 (136164330).
(2) GM3 <=> GD3. CMP-N-acetylneuraminate + GM3 <=> CMP + GD3 (R05940, EC 2.4.3.8). Catalysed by alpha-N-acetylneuraminate alpha-2,8-sialyltransferase (sialyltransferase 8A): ST8SIA1 (136171647).
(3) GD3 <=> GT3. CMP-N-acetylneuraminate + GD3 <=> CMP + GT3 (R05947, EC 2.4.3.8). Catalysed by alpha-N-acetyl-neuraminate alpha-2,8-sialyltransferase (sialyltransferase 8E): ST8SIA5 (136167671); alpha-N-acetylneuraminate alpha-2,8-sialyltransferase (sialyltransferase 8A): ST8SIA1.

Phosphatidylcholine (PC) biosynthesis, choline => PC (module M00090, complete in this genome):
(1) Choline <=> Choline phosphate. ATP + Choline <=> ADP + Choline phosphate (R01021, EC 2.7.1.32). Catalysed by choline/ethanolamine kinase: CHKB (136160645), CHKA (136169811).
(2) Choline phosphate <=> CDP-choline. CTP + Choline phosphate <=> Diphosphate + CDP-choline (R01890, EC 2.7.7.15). Catalysed by choline-phosphate cytidylyltransferase: PCYT1B (136153412), PCYT1A (136173007).
(3) CDP-choline <=> Phosphatidylcholine. CDP-choline + 1,2-Diacyl-sn-glycerol <=> CMP + Phosphatidylcholine (R01321, EC 2.7.8.2). Catalysed by diacylglycerol cholinephosphotransferase: CHPT1 (136169758); choline/ethanolamine phosphotransferase: CEPT1 (136147691).

Phosphatidylcholine (PC) biosynthesis, PE => PC (module M00091, complete in this genome):
(1) Phosphatidylethanolamine <=> Phosphatidyl-N-methylethanolamine. S-Adenosyl-L-methionine + Phosphatidylethanolamine <=> S-Adenosyl-L-homocysteine + Phosphatidyl-N-methylethanolamine (R02056, EC 2.1.1.17). Catalysed by phosphatidylethanolamine/phosphatidyl-N-methylethanolamine N-methyltransferase: PEMT (136149351).
(2) Phosphatidyl-N-methylethanolamine <=> Phosphatidyl-N-dimethylethanolamine. S-Adenosyl-L-methionine + Phosphatidyl-N-methylethanolamine <=> S-Adenosyl-L-homocysteine + Phosphatidyl-N-dimethylethanolamine (R03424, EC 2.1.1.71). Catalysed by phosphatidylethanolamine/phosphatidyl-N-methylethanolamine N-methyltransferase: PEMT.
(3) Phosphatidyl-N-dimethylethanolamine <=> Phosphatidylcholine. S-Adenosyl-L-methionine + Phosphatidyl-N-dimethylethanolamine <=> S-Adenosyl-L-homocysteine + Phosphatidylcholine (R01320, EC 2.1.1.71). Catalysed by phosphatidylethanolamine/phosphatidyl-N-methylethanolamine N-methyltransferase: PEMT.

Phosphatidylethanolamine (PE) biosynthesis, ethanolamine => PE (module M00092, complete in this genome):
(1) Ethanolamine <=> Ethanolamine phosphate. ATP + Ethanolamine <=> ADP + Ethanolamine phosphate (R01468, EC 2.7.1.82). Catalysed by ethanolamine kinase: ETNK2 (136168937), ETNK1 (136171614); choline/ethanolamine kinase: CHKB, CHKA.
(2) Ethanolamine phosphate <=> CDP-ethanolamine. CTP + Ethanolamine phosphate <=> Diphosphate + CDP-ethanolamine (R02038, EC 2.7.7.14). Catalysed by ethanolamine-phosphate cytidylyltransferase: PCYT2 (136149927).
(3) CDP-ethanolamine <=> Phosphatidylethanolamine. CDP-ethanolamine + 1,2-Diacyl-sn-glycerol <=> CMP + Phosphatidylethanolamine (R02057, EC 2.7.8.1). Catalysed by ethanolaminephosphotransferase: SELENOI (136163900); choline/ethanolamine phosphotransferase: CEPT1.

Glycogen biosynthesis, glucose-1P => glycogen/starch (module M00854, complete in this genome):
(1) D-Glucose 1-phosphate <=> UDP-glucose. Reaction R00289 (UGP2), as in step 1 of module M00129.
(2) UDP-glucose <=> Amylose. UDP-glucose + Amylose <=> UDP + Amylose (R00292, EC 2.4.1.11). Catalysed by glycogen synthase: GYS2 (136159510), GYS1 (136161524); glycogenin: GYG2 (136154311), GYG1 (136173265).
(3) From the substrate of step 1: D-Glucose 1-phosphate <=> ADP-glucose. Reaction R00948. No gene is listed for this step.
(4) ADP-glucose <=> Amylose. Reaction R02421. No gene is listed for this step.
(5) Amylose <=> Starch (R02110, EC 2.4.1.18). Catalysed by 1,4-alpha-glucan branching enzyme: GBE1 (136152512).

Lipoic acid biosynthesis, animals and bacteria, octanoyl-ACP => dihydrolipoyl-H => dihydrolipoyl-E2 (module M00883, complete in this genome):
(1) Octanoyl-[acp] <=> [Glycine cleavage system H]-N6-octanoyl-L-lysine. Octanoyl-[acp] + Glycine cleavage system H <=> [Glycine cleavage system H]-N6-octanoyl-L-lysine + Acyl-carrier protein (R12428, EC 2.3.1.181). Catalysed by lipoyl(octanoyl) transferase 2: LIPT2 (136174842).
(2) [Glycine cleavage system H]-N6-octanoyl-L-lysine <=> Dihydrolipoylprotein. [Glycine cleavage system H]-N6-octanoyl-L-lysine + [Fe-S] cluster scaffold protein carrying a [4Fe-4S]2+ cluster + 2 S-Adenosyl-L-methionine + 2 Reduced [2Fe-2S] ferredoxin + 8 H+ <=> Dihydrolipoylprotein + [Fe-S] cluster scaffold protein + 2 Hydrogen sulfide + 4 Fe2+ + 2 L-Methionine + 2 5'-Deoxyadenosine + 2 Oxidized [2Fe-2S] ferredoxin (R12424, EC 2.8.1.8). Catalysed by lipoyl synthase: LIAS (136147993).
(3) Dihydrolipoylprotein <=> Enzyme N6-(dihydrolipoyl)lysine. Dihydrolipoylprotein + Lipoyl-carrier protein E2 <=> Glycine cleavage system H + Enzyme N6-(dihydrolipoyl)lysine (R12432, EC 2.3.1.204). Catalysed by lipoyltransferase 1: LIPT1 (136163028).

Betaine metabolism, animals, betaine => glycine (module M00974, complete in this genome):
(1) Betaine <=> N,N-Dimethylglycine. Betaine + L-Homocysteine <=> N,N-Dimethylglycine + L-Methionine (R02821, EC 2.1.1.5). Catalysed by betaine-homocysteine S-methyltransferase: 136171955.
(2) N,N-Dimethylglycine <=> Sarcosine. N,N-Dimethylglycine + Tetrahydrofolate + Electron-transferring flavoprotein <=> Sarcosine + 5,10-Methylenetetrahydrofolate + Reduced electron-transferring flavoprotein (R01565, EC 1.5.8.4). Catalysed by dimethylglycine dehydrogenase: DMGDH (136172485).
(3) Sarcosine <=> Glycine. Sarcosine + Tetrahydrofolate + Electron-transferring flavoprotein <=> Glycine + 5,10-Methylenetetrahydrofolate + Reduced electron-transferring flavoprotein (R00611, EC 1.5.8.3). Catalysed by sarcosine dehydrogenase: SARDH (136163626).

GDP-Man biosynthesis, Man => GDP-Man (module M01015, complete in this genome):
(1) D-Mannose <=> D-Mannose 6-phosphate. ATP + D-Mannose <=> ADP + D-Mannose 6-phosphate (R01326, EC 2.7.1.1). Catalysed by hexokinase: HK1, HKDC1, HK2, HK3.
(2) D-Mannose 6-phosphate <=> D-Mannose 1-phosphate (R01818, EC 5.4.2.8). Catalysed by phosphomannomutase: PMM2 (136160520), PMM1 (136174528).
(3) D-Mannose 1-phosphate <=> GDP-mannose. GTP + D-Mannose 1-phosphate <=> Diphosphate + GDP-mannose (R00885, EC 2.7.7.13). Catalysed by mannose-1-phosphate guanylyltransferase: GMPPA (136164886), GMPPB (136166825).

GABA biosynthesis, eukaryotes, putrescine => GABA (module M00135, complete in this genome):
(1) Putrescine <=> N-Acetylputrescine. Reaction R01156. No gene is listed for this step.
(2) N-Acetylputrescine <=> N4-Acetylaminobutanal. N-Acetylputrescine + H2O + Oxygen <=> N4-Acetylaminobutanal + Ammonia + Hydrogen peroxide (R04025, EC 1.4.3.4). Catalysed by monoamine oxidase: MAOA (136153344), MAOB (136153814).
(3) N4-Acetylaminobutanal <=> 4-Acetamidobutanoate. N4-Acetylaminobutanal + NAD+ + H2O <=> 4-Acetamidobutanoate + NADH + H+ (R05050, EC 1.2.1.3). Catalysed by aldehyde dehydrogenase (NAD+): ALDH2 (136145664), ALDH1B1 (136148558), ALDH3A2 (136150331); aldehyde dehydrogenase family 9 member A1: ALDH9A1 (136176333); aldehyde dehydrogenase family 7 member A1: ALDH7A1.
(4) 4-Acetamidobutanoate <=> 4-Aminobutanoate. Reaction R01987. No gene is listed for this step.

Lactosylceramide biosynthesis (module M00066, complete in this genome):
(1) N-Acylsphingosine <=> Glucosylceramide. UDP-glucose + N-Acylsphingosine <=> UDP + Glucosylceramide (R01497, EC 2.4.1.80). Catalysed by ceramide glucosyltransferase: UGCG (136176718).
(2) Glucosylceramide <=> Lactosylceramide. Glucosylceramide + UDP-alpha-D-galactose <=> Lactosylceramide + UDP (R03354, EC 2.4.1.274). Catalysed by beta-1,4-galactosyltransferase 6: B4GALT6 (136166290); beta-1,4-galactosyltransferase 5: B4GALT5 (136159680).

Glutathione biosynthesis, glutamate => glutathione (module M00118, complete in this genome):
(1) L-Glutamate <=> gamma-L-Glutamyl-L-cysteine. ATP + L-Glutamate + L-Cysteine <=> ADP + Orthophosphate + gamma-L-Glutamyl-L-cysteine (R00894, EC 6.3.2.2). Catalysed by glutamate---cysteine ligase catalytic subunit: GCLC (136151384); glutamate---cysteine ligase regulatory subunit: GCLM (136148775).
(2) gamma-L-Glutamyl-L-cysteine <=> Glutathione. ATP + gamma-L-Glutamyl-L-cysteine + Glycine <=> ADP + Orthophosphate + Glutathione (R00497, EC 6.3.2.3). Catalysed by glutathione synthase: GSS (136159534).

Cholecalciferol biosynthesis (module M00103, complete in this genome):
(1) 7-Dehydrocholesterol <=> Vitamin D3. 7-Dehydrocholesterol + hn <=> Vitamin D3 (R03311). Non-enzymatic.
(2) Vitamin D3 <=> Calcidiol. Calcidiol + [Oxidized NADPH---hemoprotein reductase] + H2O <=> Vitamin D3 + [Reduced NADPH---hemoprotein reductase] + Oxygen (R03611, EC 1.14.14.24). Catalysed by vitamin D 25-hydroxylase: CYP2R1 (136174378).
(3) Calcidiol <=> Calcitriol. Calcidiol + 2 Reduced adrenal ferredoxin + 2 H+ + Oxygen <=> Calcitriol + Oxidized adrenal ferredoxin + H2O (R03610, EC 1.14.15.18). Catalysed by calcidiol 1-monooxygenase (25-hydroxyvitamin D3 1alpha-hydroxylase): CYP27B1 (136167271).

Sphingosine degradation (module M00100, complete in this genome):
(1) Sphingosine <=> Sphingosine 1-phosphate. Sphingosine + ATP <=> Sphingosine 1-phosphate + ADP (R01926, EC 2.7.1.91). Catalysed by sphingosine kinase: SPHK1 (136149920), SPHK2 (136161511).
(2) Sphingosine 1-phosphate <=> Ethanolamine phosphate. Sphingosine 1-phosphate <=> Ethanolamine phosphate + Hexadecenal (R06516, EC 4.1.2.27). Catalysed by sphinganine-1-phosphate aldolase: SGPL1 (136159835).

Glycosphingolipid biosynthesis, globo-series, LacCer => Gb4Cer (module M00068, complete in this genome):
(1) Lactosylceramide <=> Globotriaosylceramide. UDP-D-galactose + Lactosylceramide <=> UDP + Globotriaosylceramide (R05960, EC 2.4.1.228). Catalysed by lactosylceramide 4-alpha-galactosyltransferase: A4GALT (136160443).
(2) Globotriaosylceramide <=> Globoside. UDP-N-acetyl-D-galactosamine + Globotriaosylceramide <=> UDP + Globoside (R05962, EC 2.4.1.79). Catalysed by galactosylgalactosylglucosylceramide beta-D-acetylgalactosaminyltransferase: B3GALNT1 (136173160).

Glycosphingolipid biosynthesis, lacto-series, LacCer => Lc4Cer (module M00070, complete in this genome):
(1) Lactosylceramide <=> Lc3Cer. UDP-N-acetyl-D-glucosamine + Lactosylceramide <=> UDP + Lc3Cer (R05971, EC 2.4.1.206). Catalysed by beta-1,3-N-acetylglucosaminyltransferase 5: 136167912, B3GNT5 (136173684).
(2) Lc3Cer <=> Lc4Cer. UDP-D-galactose + Lc3Cer <=> UDP + Lc4Cer (R06006, EC 2.4.1.86). Catalysed by beta-1,3-galactosyltransferase 5: B3GALT5 (136173594); beta-1,3-galactosyltransferase 1: B3GALT1 (136163457); beta-1,3-galactosyltransferase 2: B3GALT2 (136168966).

Glycogen degradation, glycogen => glucose-6P (module M00855, complete in this genome):
(1) Starch <=> D-Glucose 1-phosphate. Starch + Orthophosphate <=> Amylose + D-Glucose 1-phosphate (R02111, EC 2.4.1.1). Catalysed by glycogen phosphorylase: PYGB (136159298), PYGM (136169696), PYGL (136172265); glycogen debranching enzyme: AGL (136148536).
(2) D-Glucose 1-phosphate <=> D-Glucose 6-phosphate (R08639, EC 5.4.2.2). Catalysed by phosphoglucomutase: PGM1 (136150853).

GDP-L-Fuc biosynthesis, GDP-Man => GDP-L-Fuc (module M01016, complete in this genome):
(1) GDP-mannose <=> GDP-4-dehydro-6-deoxy-D-mannose. GDP-mannose <=> GDP-4-dehydro-6-deoxy-D-mannose + H2O (R00888, EC 4.2.1.47). Catalysed by GDPmannose 4,6-dehydratase: GMDS (136151531).
(2) GDP-4-dehydro-6-deoxy-D-mannose <=> GDP-L-fucose. GDP-L-fucose + NADP+ <=> GDP-4-dehydro-6-deoxy-D-mannose + NADPH + H+ (R05692, EC 1.1.1.271). Catalysed by GDP-L-fucose synthase: GFUS (136145252).

Bile acid biosynthesis, cholesterol => cholate/chenodeoxycholate (module M00104, partly present):
(1) Cholesterol <=> 7alpha-Hydroxycholesterol. Cholesterol + Oxygen + [Reduced NADPH---hemoprotein reductase] <=> 7alpha-Hydroxycholesterol + [Oxidized NADPH---hemoprotein reductase] + H2O (R01463, EC 1.14.14.23). Catalysed by cholesterol 7alpha-monooxygenase: CYP7A1 (136144731).
(2) 7alpha-Hydroxycholesterol <=> 7alpha-Hydroxycholest-4-en-3-one. 7alpha-Hydroxycholesterol + NAD+ <=> 7alpha-Hydroxycholest-4-en-3-one + NADH + H+ (R04263, EC 1.1.1.181). Catalysed by cholest-5-ene-3beta,7alpha-diol 3beta-dehydrogenase: HSD3B7 (136158547).
(3) 7alpha-Hydroxycholest-4-en-3-one <=> 4-Cholesten-7alpha,12alpha-diol-3-one. 7alpha-Hydroxycholest-4-en-3-one + [Reduced NADPH---hemoprotein reductase] + Oxygen <=> 4-Cholesten-7alpha,12alpha-diol-3-one + [Oxidized NADPH---hemoprotein reductase] + H2O (R04826, EC 1.14.14.139). Catalysed by sterol 12-alpha-hydroxylase: CYP8B1 (136167753).
(4) 4-Cholesten-7alpha,12alpha-diol-3-one <=> 7alpha,12alpha-Dihydroxy-5beta-cholestan-3-one. 7alpha,12alpha-Dihydroxy-5beta-cholestan-3-one + NADP+ <=> 4-Cholesten-7alpha,12alpha-diol-3-one + NADPH + H+ (R04823, EC 1.3.1.3). Catalysed by 3-oxo-5-beta-steroid 4-dehydrogenase: AKR1D1 (136170695).
(5) 7alpha,12alpha-Dihydroxy-5beta-cholestan-3-one <=> 3alpha,7alpha,12alpha-Trihydroxy-5beta-cholestane. Reaction R04824 or R04825. No gene is listed for this step.
(6) 3alpha,7alpha,12alpha-Trihydroxy-5beta-cholestane <=> 3alpha,7alpha,12alpha,26-Tetrahydroxy-5beta-cholestane. 3alpha,7alpha,12alpha-Trihydroxy-5beta-cholestane + Oxygen + 2 H+ + 2 Reduced adrenal ferredoxin <=> 3alpha,7alpha,12alpha,26-Tetrahydroxy-5beta-cholestane + H2O + 2 Oxidized adrenal ferredoxin (R04807, EC 1.14.15.15). Catalysed by cholestanetriol 26-monooxygenase: CYP27A1 (136163215).
(7) 3alpha,7alpha,12alpha,26-Tetrahydroxy-5beta-cholestane <=> 3alpha,7alpha,12alpha-Trihydroxy-5beta-cholestan-26-al (R08759, EC 1.14.15.15). Catalysed by cholestanetriol 26-monooxygenase: CYP27A1.
(8) 3alpha,7alpha,12alpha-Trihydroxy-5beta-cholestan-26-al <=> 3alpha,7alpha,12alpha-Trihydroxy-5beta-cholestanoate. 3alpha,7alpha,12alpha-Trihydroxy-5beta-cholestan-26-al + Oxygen + 2 H+ + 2 Reduced adrenal ferredoxin <=> 3alpha,7alpha,12alpha-Trihydroxy-5beta-cholestanoate + H2O + 2 Oxidized adrenal ferredoxin (R08761, EC 1.14.15.15). Catalysed by cholestanetriol 26-monooxygenase: CYP27A1.
(9) 3alpha,7alpha,12alpha-Trihydroxy-5beta-cholestanoate <=> (25R)-3alpha,7alpha,12alpha-Trihydroxy-5beta-cholestan-26-oyl-CoA. 3alpha,7alpha,12alpha-Trihydroxy-5beta-cholestanoate + ATP + CoA <=> (25R)-3alpha,7alpha,12alpha-Trihydroxy-5beta-cholestan-26-oyl-CoA + AMP + Diphosphate (R08733, EC 6.2.1.7). Catalysed by solute carrier family 27 (fatty acid transporter), member 5: SLC27A5.
(10) (25R)-3alpha,7alpha,12alpha-Trihydroxy-5beta-cholestan-26-oyl-CoA <=> (25S)-3alpha,7alpha,12alpha-Trihydroxy-5beta-cholestan-26-oyl-CoA (R08734, EC 5.1.99.4). Catalysed by alpha-methylacyl-CoA racemase: AMACR (136146525).
(11) (25S)-3alpha,7alpha,12alpha-Trihydroxy-5beta-cholestan-26-oyl-CoA <=> (24E)-3alpha,7alpha,12alpha-Trihydroxy-5beta-cholest-24-enoyl-CoA. Reaction R08735 (ACOX2), as in step 1 of module M00862.
(12) (24E)-3alpha,7alpha,12alpha-Trihydroxy-5beta-cholest-24-enoyl-CoA <=> (24R,25R)-3alpha,7alpha,12alpha,24-Tetrahydroxy-5beta-cholestanoyl-CoA. Reaction R04813 (HSD17B4), as in step 2 of module M00862.
(13) (24R,25R)-3alpha,7alpha,12alpha,24-Tetrahydroxy-5beta-cholestanoyl-CoA <=> 3alpha,7alpha,12alpha-Trihydroxy-5beta-24-oxocholestanoyl-CoA. Reaction R04812 (HSD17B4), as in step 3 of module M00862.
(14) 3alpha,7alpha,12alpha-Trihydroxy-5beta-24-oxocholestanoyl-CoA <=> Choloyl-CoA. Reaction R03719 (136151636), as in step 4 of module M00862.
(15) Choloyl-CoA <=> Cholic acid. Choloyl-CoA + H2O <=> Cholic acid + CoA (R07296, EC 3.1.2.27). Catalysed by bile acid-CoA:amino acid N-acyltransferase: BAAT; acyl-CoA thioesterase 8: ACOT8 (136159642).
(16) From the product of step 2: 7alpha-Hydroxycholest-4-en-3-one <=> 7alpha-Hydroxy-5beta-cholestan-3-one. 7alpha-Hydroxy-5beta-cholestan-3-one + NADP+ <=> 7alpha-Hydroxycholest-4-en-3-one + NADPH + H+ (R04817, EC 1.3.1.3). Catalysed by 3-oxo-5-beta-steroid 4-dehydrogenase: AKR1D1.
(17) 7alpha-Hydroxy-5beta-cholestan-3-one <=> 3alpha,7alpha-Dihydroxy-5beta-cholestane. Reaction R04818 or R04819. No gene is listed for this step.
(18) 3alpha,7alpha-Dihydroxy-5beta-cholestane <=> 3alpha,7alpha,26-Trihydroxy-5beta-cholestane. 3alpha,7alpha-Dihydroxy-5beta-cholestane + Oxygen + 2 H+ + 2 Reduced adrenal ferredoxin <=> 3alpha,7alpha,26-Trihydroxy-5beta-cholestane + H2O + 2 Oxidized adrenal ferredoxin (R04806, EC 1.14.15.15). Catalysed by cholestanetriol 26-monooxygenase: CYP27A1.
(19) 3alpha,7alpha,26-Trihydroxy-5beta-cholestane <=> 3alpha,7alpha-Dihydroxy-5beta-cholestan-26-al (R08758, EC 1.14.15.15). Catalysed by cholestanetriol 26-monooxygenase: CYP27A1.
(20) 3alpha,7alpha-Dihydroxy-5beta-cholestan-26-al <=> 3alpha,7alpha-Dihydroxy-5beta-cholestanate. 3alpha,7alpha-Dihydroxy-5beta-cholestan-26-al + Oxygen + 2 H+ + 2 Reduced adrenal ferredoxin <=> 3alpha,7alpha-Dihydroxy-5beta-cholestanate + H2O + 2 Oxidized adrenal ferredoxin (R08760, EC 1.14.15.15). Catalysed by cholestanetriol 26-monooxygenase: CYP27A1.
(21) 3alpha,7alpha-Dihydroxy-5beta-cholestanate <=> (25R)-3alpha,7alpha-Dihydroxy-5beta-cholestanoyl-CoA. 3alpha,7alpha-Dihydroxy-5beta-cholestanate + ATP + CoA <=> (25R)-3alpha,7alpha-Dihydroxy-5beta-cholestanoyl-CoA + AMP + Diphosphate (R08738, EC 6.2.1.7). Catalysed by solute carrier family 27 (fatty acid transporter), member 5: SLC27A5.
(22) (25R)-3alpha,7alpha-Dihydroxy-5beta-cholestanoyl-CoA <=> (25S)-3alpha,7alpha-Dihydroxy-5beta-cholestanoyl-CoA (R08739, EC 5.1.99.4). Catalysed by alpha-methylacyl-CoA racemase: AMACR.
(23) (25S)-3alpha,7alpha-Dihydroxy-5beta-cholestanoyl-CoA <=> (24E)-3alpha,7alpha-Dihydroxy-5beta-cholest-24-enoyl-CoA. Reaction R08740 (ACOX2), as in step 5 of module M00862.
(24) (24E)-3alpha,7alpha-Dihydroxy-5beta-cholest-24-enoyl-CoA <=> (24R,25R)-3alpha,7alpha,24-Trihydroxy-5beta-cholestanoyl-CoA. Reaction R04809 (HSD17B4), as in step 6 of module M00862.
